Purine synthesis in Enterococcus faecalis B1678
Subsystem of AGORA2 Enterococcus faecalis B1678, a genome-scale metabolic model of Enterococcus faecalis B1678, version 2.01. It holds 11 reactions and 12 genes.

reaction | equation | compartment | EC | gene rule | PMID
adenylsuccinate lyase | N6-(1,2-Dicarboxyethyl)-AMP <-> AMP + Fumarate | cytosol | 4.3.2.2 | Enterococcus_faecalis_B1678__.RAST.CDS.2850 | -
adenylosuccinate lyase | (S)-2-[5-Amino-1-(5-phospho-D-ribosyl)imidazole-4-carboxamido]succinate <-> 5-Amino-1-(5-Phospho-D-ribosyl)imidazole-4-carboxamide + Fumarate | cytosol | 4.3.2.2 | Enterococcus_faecalis_B1678__.RAST.CDS.2850 | -
Phosphoribosylaminoimidazolecarboxamide Formyltransferase | 10-Formyltetrahydrofolate + 5-Amino-1-(5-Phospho-D-ribosyl)imidazole-4-carboxamide <-> 5-Formamido-1-(5-phospho-D-ribosyl)imidazole-4-carboxamide + 5,6,7,8-Tetrahydrofolate | cytosol | 2.1.2.3 | 1157348.3.1706_12.peg | -
IMP Cyclohydrolase | H2O + IMP <-> 5-Formamido-1-(5-phospho-D-ribosyl)imidazole-4-carboxamide | cytosol | 2.1.2.3, 3.5.4.10 | 1157348.3.1706_12.peg | -
Glutamine Phosphoribosyldiphosphate Amidotransferase | L-glutamine + H2O + 5-Phospho-alpha-D-ribose 1-diphosphate -> L-glutamate + Diphosphate + 5-Phospho-beta-D-ribosylamine | cytosol | 2.4.2.14 | 1157348.3.1709.peg | -
phosphoribosylglycinamide synthetase | ATP + Glycine + 5-Phospho-beta-D-ribosylamine -> ADP + N1-(5-Phospho-D-ribosyl)glycinamide + H+ + phosphate | cytosol | 6.3.4.13 | 1157348.3.1705.peg | -
phosphoribosylglycinamide formyltransferase, irreversible | 10-Formyltetrahydrofolate + N1-(5-Phospho-D-ribosyl)glycinamide -> N2-Formyl-N1-(5-phospho-D-ribosyl)glycinamide + H+ + 5,6,7,8-Tetrahydrofolate | cytosol | 2.1.2.2 | 1157348.3.1707_3.peg | -
Phosphoribosylformylglycinamidine Synthase | ATP + N2-Formyl-N1-(5-phospho-D-ribosyl)glycinamide + L-glutamine + H2O -> ADP + 2-(Formamido)-N1-(5-phospho-D-ribosyl)acetamidine + L-glutamate + H+ + phosphate | cytosol | 6.3.5.3 | 1157348.3.1710_5.peg or 1157348.3.1711_6.peg or 1157348.3.1712_7.peg | -
phosphoribosylaminoimidazole synthase | ATP + 2-(Formamido)-N1-(5-phospho-D-ribosyl)acetamidine -> ADP + 5-amino-1-(5-phospho-D-ribosyl)imidazole + 2 H+ + phosphate | cytosol | 6.3.3.1 | 1157348.3.1708_8.peg | -
Phosphoribosylaminoimidazole carboxylase | 5-amino-1-(5-phospho-D-ribosyl)imidazole + ATP + Bicarbonate -> 5-amino-1-(5-phospho-D-ribosyl)imidazole-4-carboxylate + ADP + H+ + phosphate | cytosol | 4.1.1.21 | 1157348.3.1714_15.peg or 1157348.3.2206_15.peg | -
phosphoribosylaminoimidazolesuccinocarboxamide synthase | 5-amino-1-(5-phospho-D-ribosyl)imidazole-4-carboxylate + L-aspartate + ATP -> (S)-2-[5-Amino-1-(5-phospho-D-ribosyl)imidazole-4-carboxamido]succinate + ADP + H+ + phosphate | cytosol | 6.3.2.6 | 1157348.3.1713_10.peg | -